Pyrimidine synthesis in Escherichia coli KTE43
Subsystem of AGORA2 Escherichia coli KTE43, a genome-scale metabolic model of Escherichia coli KTE43, version 2.01. It holds 23 reactions and 21 genes.

reaction | equation | compartment | EC | gene rule | PMID
Carbamoyl-Phosphate Synthase (Glutamine-Hydrolysing) | 2 ATP + L-glutamine + Water + Bicarbonate → 2 ADP + Carbamoyl phosphate + L-glutamate + 2 proton + hydrogenphosphate | cytosol | 6.3.5.5 | 1169360.3.76_4.peg or 1169360.3.77_1.peg | -
aspartate carbamoyltransferase | L-aspartate + Carbamoyl phosphate → N-Carbamoyl-L-aspartate + proton + hydrogenphosphate | cytosol | 2.1.3.2 | 1169360.3.4624_5.peg | -
Dihydroorotase | (S)-dihydroorotate + Water ⇌ N-Carbamoyl-L-aspartate + proton | cytosol | 3.5.2.3 | 1169360.3.1234_6.peg | -
CTP Synthase (Glutamine) | ATP + L-glutamine + Water + UTP → ADP + CTP + L-glutamate + 2 proton + hydrogenphosphate | cytosol | 6.3.4.2 | 1169360.3.2932_19.peg | -
dihydoorotic acid dehydrogenase (quinone8) | (S)-dihydroorotate + Ubiquinone-8 → Orotate + Ubiquinol-8 | cytosol | 1.3.5.2 | 1169360.3.1063_7.peg | -
Orotidine-5-phosphate pyrophosphate phosphoribosyltransferase | Orotate + 5-Phospho-alpha-D-ribose 1-diphosphate → Orotidine 5-phosphate + Diphosphate | cytosol | 2.4.2.10 | 1169360.3.3872_13.peg | -
Orotidine-5-Phosphate Decarboxylase | proton + Orotidine 5-phosphate → Carbon dioxide + UMP | cytosol | 4.1.1.23 | 1169360.3.1504_14.peg | -
dihydroorotic acid (menaquinone-8) | (S)-dihydroorotate + Menaquinone 8 → Menaquinol 8 + Orotate | cytosol | 1.3.5.2 | 1169360.3.1063_7.peg | -
Uridine Kinase (ATP:Uridine) | ATP + Uridine → ADP + proton + UMP | cytosol | 2.7.1.213, 2.7.1.48 | WGG_RS12205 or WP_001295424.1 or (WGG_RS08945 or WP_001350149.1) | -
cytidine kinase (dCTP:Cytidine) | Cytidine + dCTP → CMP + dCDP + proton | cytosol | 2.7.1.48 | WGG_RS12205 or (WGG_RS08945 or WP_001350149.1) | -
cytidine kinase (dUTP:Cytidine) | Cytidine + dUTP → CMP + dUDP + proton | cytosol | 2.7.1.48 | WGG_RS12205 or (WP_001350149.1 or WGG_RS08945) | -
cytidine kinase (dATP:Cytidine) | Cytidine + dATP → CMP + dADP + proton | cytosol | 2.7.1.48 | WGG_RS12205 or (WGG_RS08945 or WP_001350149.1) | -
cytidine kinase (dGTP:Cytidine) | Cytidine + dGTP → CMP + dGDP + proton | cytosol | 2.7.1.48 | WGG_RS12205 or (WGG_RS08945 or WP_001350149.1) | -
cytidine kinase (dTTP:Cytidine) | Cytidine + dTTP → CMP + dTDP + proton | cytosol | 2.7.1.48 | WGG_RS12205 or (WGG_RS08945 or WP_001350149.1) | -
uridine kinase (GTP:Uridine) | GTP + Uridine → GDP + proton + UMP | cytosol | 2.7.1.48 | WGG_RS12205 or WP_001295424.1 or (WP_001350149.1 or WGG_RS08945) | -
uridine kinase (ITP:Uridine) | ITP(3-) + Uridine → proton + IDP(3-) + UMP | cytosol | 2.7.1.48 | WGG_RS12205 or WP_001295424.1 or (WGG_RS08945 or WP_001350149.1) | -
uridine kinase (UTP:Uridine) | Uridine + UTP → proton + UDP + UMP | cytosol | 2.7.1.48 | WGG_RS12205 or (WGG_RS08945 or WP_001350149.1) | -
uridine kinase (dCTP:Uridine) | dCTP + Uridine → dCDP + proton + UMP | cytosol | 2.7.1.48 | WGG_RS12205 or (WP_001350149.1 or WGG_RS08945) | -
uridine kinase (dUTP:Uridine) | dUTP + Uridine → dUDP + proton + UMP | cytosol | 2.7.1.48 | WGG_RS12205 or (WGG_RS08945 or WP_001350149.1) | -
uridine kinase (dATP:Uridine) | dATP + Uridine → dADP + proton + UMP | cytosol | 2.7.1.48 | WGG_RS12205 or (WP_001350149.1 or WGG_RS08945) | -
uridine kinase (dGTP:Uridine) | dGTP + Uridine → dGDP + proton + UMP | cytosol | 2.7.1.48 | WGG_RS12205 or (WGG_RS08945 or WP_001350149.1) | -
uridine kinase (dTTP:Uridine) | dTTP + Uridine → dTDP + proton + UMP | cytosol | 2.7.1.48 | WGG_RS12205 or (WGG_RS08945 or WP_001350149.1) | -
yUMP synthetase | alpha-D-Ribose 5-phosphate + uracil ⇌ Water + Pseudouridine 5-phosphate | cytosol | 4.2.1.70 | (WGG_RS11000 and WGG_RS06965) or (WGG_RS16825 and (WP_000079112.1 or WGG_RS09790) and WGG_RS15955 and WGG_RS11660 and WGG_RS22575 and WGG_RS17070) | -